Carnobacterium_maltaromaticum_A35_bc79_testmultiplegenomes (TheMEMOLab/SalmonMicrobialGenomeAtlas_SMGA): Unassigned
Organism: Carnobacterium maltaromaticum
3 reactions and 2 genes.

- ATP + D-glycerate => 3-Phospho-D-glycerate + ADP + H+ in the cytosol. ATP:(R)-Glycerate 3-Phosphotransferase Ec:2.7.1.31, encoded by Carnobacterium_maltaromaticum_A35_bc79__testmultiplegenomes.RAST.CDS.2838.
- Isocitrate + NADP+ <=> oxalatosuccinate(3-) + H+ + NADPH in the cytosol. Isocitrate:NADP+ Oxidoreductase (Decarboxylating) Ec:1.1.1.42, encoded by Carnobacterium_maltaromaticum_A35_bc79__testmultiplegenomes.RAST.CDS.1633.
- oxalatosuccinate(3-) + H+ => 2-Oxoglutarate + CO2 in the cytosol. Oxalosuccinate:NADP+ Oxidoreductase (Decarboxylating) Ec:1.1.1.42, encoded by Carnobacterium_maltaromaticum_A35_bc79__testmultiplegenomes.RAST.CDS.1633.

Genes: Carnobacterium_maltaromaticum_A35_bc79__testmultiplegenomes.RAST.CDS.1633, Carnobacterium_maltaromaticum_A35_bc79__testmultiplegenomes.RAST.CDS.2838